Benzoate degradation - Klebsiella michiganensis RC10
KEGG pathway kmi00362
Organism: Klebsiella michiganensis RC10 (Prokaryotes > Bacteria > Enterobacteria > Klebsiella)
The steps and any description are KEGG's general ones. This genome's genes are matched to them by orthology.
Class: Metabolism > Xenobiotics biodegradation and metabolism

## Reactions
* Cyclohexane-1-carboxylate => trans-4-Hydroxycyclohexanecarboxylate. Cyclohexane-1-carboxylate + 2 Reduced ferredoxin + Oxygen + 2 H+ <=> trans-4-Hydroxycyclohexanecarboxylate + 2 Oxidized ferredoxin + H2O (R13327, EC 1.14.15.40). Catalysed by ferredoxin, 2Fe-2S: VW41_17180.
* 2-Hydroxymuconate <=> gamma-Oxalocrotonate (R03966, EC 5.3.2.6). Catalysed by 4-oxalocrotonate tautomerase: VW41_12685, VW41_11345.
* Benzene-1,2,4-triol => 3-Hydroxy-cis,cis-muconate. Benzene-1,2,4-triol + Oxygen <=> 3-Hydroxy-cis,cis-muconate (R04061, EC 1.13.11.37). Catalysed by hydroxyquinol 1,2-dioxygenase: VW41_06390.
* 3-Oxoadipyl-CoA => Succinyl-CoA + Acetyl-CoA. Succinyl-CoA + Acetyl-CoA <=> CoA + 3-Oxoadipyl-CoA (R00829, EC 2.3.1.16). Catalysed by acetyl-CoA acyltransferase: fadA (VW41_17685), fadI (VW41_06810).
* Parapyruvate => Pyruvate. Parapyruvate <=> 2 Pyruvate (R00008, EC 4.1.3.17). Catalysed by 4-hydroxy-4-methyl-2-oxoglutarate aldolase: VW41_14215.
* 3-Hydroxypimeloyl-CoA => 3-Oxopimeloyl-CoA. 3-Hydroxypimeloyl-CoA + NAD+ <=> 3-Oxopimeloyl-CoA + NADH + H+ (R05305, EC 1.1.1.35). Catalysed by 3-hydroxyacyl-CoA dehydrogenase / enoyl-CoA hydratase / 3-hydroxybutyryl-CoA epimerase: fadJ (VW41_06815); 3-hydroxyacyl-CoA dehydrogenase / enoyl-CoA hydratase / 3-hydroxybutyryl-CoA epimerase / enoyl-CoA isomerase: fadB (VW41_17680).
* 3-Oxopimeloyl-CoA => Glutaryl-CoA. 3-Oxopimeloyl-CoA + CoA <=> Glutaryl-CoA + Acetyl-CoA (R05586, EC 2.3.1.16). Catalysed by acetyl-CoA acyltransferase: fadA, fadI.
* Crotonoyl-CoA => (S)-3-Hydroxybutanoyl-CoA. (S)-3-Hydroxybutanoyl-CoA <=> Crotonoyl-CoA + H2O (R03026, EC 4.2.1.17). Catalysed by enoyl-CoA hydratase: VW41_11805; 3-hydroxyacyl-CoA dehydrogenase / enoyl-CoA hydratase / 3-hydroxybutyryl-CoA epimerase: fadJ; 3-hydroxyacyl-CoA dehydrogenase / enoyl-CoA hydratase / 3-hydroxybutyryl-CoA epimerase / enoyl-CoA isomerase: fadB.
* (S)-3-Hydroxybutanoyl-CoA => Acetoacetyl-CoA. (S)-3-Hydroxybutanoyl-CoA + NADP+ <=> Acetoacetyl-CoA + NADPH + H+ (R01976, EC 1.1.1.157). Catalysed by 3-hydroxybutyryl-CoA dehydrogenase: VW41_12775, VW41_11795.
* Acetoacetyl-CoA => Acetyl-CoA. 2 Acetyl-CoA <=> CoA + Acetoacetyl-CoA (R00238, EC 2.3.1.16). Catalysed by acetyl-CoA acyltransferase: fadA, fadI.
* (1E)-4-Oxobut-1-ene-1,2,4-tricarboxylate => 4-Carboxy-4-hydroxy-2-oxoadipate. 4-Carboxy-4-hydroxy-2-oxoadipate <=> (1E)-4-Oxobut-1-ene-1,2,4-tricarboxylate + H2O (R04478, EC 4.2.1.83). Catalysed by 4-oxalomesaconate hydratase: VW41_14220.
* 4-Carboxy-4-hydroxy-2-oxoadipate <=> Oxaloacetate + Pyruvate (R00350, EC 4.1.3.17). Catalysed by 4-hydroxy-4-methyl-2-oxoglutarate aldolase: VW41_14215.
* (1E)-4-Oxobut-1-ene-1,2,4-tricarboxylate <=> (1E,3E)-4-Hydroxybuta-1,3-diene-1,2,4-tricarboxylate (R07839, EC 5.3.2.8). Catalysed by 4-oxalomesaconate tautomerase: VW41_14210.
